Thiamine Metabolism in Saccharomyces cerevisiae S288C
Subsystem of iAZ900 (auz107/DS_Lab), a genome-scale metabolic model of Saccharomyces cerevisiae S288C. It holds 14 reactions and 6 genes.

reaction | equation | compartment | EC | gene rule | PMID
4 amino 5 hydroxymethyl 2 methylpyrimidine synthetase | 5 amino 1 5 phospho D ribosyl imidazole + 2 H => 4 Amino 5 hydroxymethyl 2 methylpyrimidine + Glycolaldehyde + Phosphate | cytosol | - | - | -
hydroxymethylpyrimidine kinase ATP | 4 Amino 5 hydroxymethyl 2 methylpyrimidine + ATP => 4 Amino 2 methyl 5 phosphomethylpyrimidine + ADP + H | cytosol | 2.7.1.49 | THI20 [YOL055C] or THI21 [YPL258C] or THI22 [YPR121W] | -
phosphomethylpyrimidine kinase | 4 Amino 2 methyl 5 phosphomethylpyrimidine + ATP => 2 Methyl 4 amino 5 hydroxymethylpyrimidine diphosphate + ADP | cytosol | 2.7.4.7 | THI20 [YOL055C] or THI21 [YPL258C] | -
thiamine phosphate diphosphorylase | 2 Methyl 4 amino 5 hydroxymethylpyrimidine diphosphate + 4 Methyl 5 2 phosphoethyl thiazole + H => Diphosphate + Thiamin monophosphate | cytosol | 2.5.1.3 | THI6 [YPL214C] | -
thiamin phosphatase | H2O + Thiamin monophosphate => Phosphate + Thiamin | cytosol | 3.1.3.2 | - | -
thiamine diphosphokinase | ATP + Thiamin => AMP + H + Thiamine diphosphate | cytosol | 2.7.6.2 | THI80 [YOR143C] | -
thiamine diphosphate kinase | ATP + Thiamine diphosphate => ADP + Thiamin triphosphate | cytosol | 2.7.4.15 | THI80 [YOR143C] | -
thiamine phosphate kinase | ATP + Thiamin monophosphate <=> ADP + Thiamine diphosphate | cytosol | 2.7.4.16 | - | -
thiaminase | H2O + Thiamin => 4 Amino 5 hydroxymethyl 2 methylpyrimidine + 4 Methyl 5 2 hydroxyethyl thiazole + H | cytosol | 3.5.99.2 | - | -
hydroxyethylthiazole kinase | 4 Methyl 5 2 hydroxyethyl thiazole + ATP => 4 Methyl 5 2 phosphoethyl thiazole + ADP + H | cytosol | 2.7.1.50 | THI6 [YPL214C] | -
thiamin diphosphatase extracellular | 2 H2O + Thiamine diphosphate => H + 2 Phosphate + Thiamin | extra_organism | 3.1.3.2 | PHO3 [YBR092C] | -
thiamin phosphatase extracellular | H2O + Thiamin monophosphate => Phosphate + Thiamin | extra_organism | 3.1.3.2 | PHO3 [YBR092C] | -
thiazole phosphate synthesis xylulose 5 phosphate yeast specific | O Acetyl L homoserine + L Cysteine + Glycine + H + D Xylulose 5 phosphate => 4 Aminobutanoate + 4 Methyl 5 2 phosphoethyl thiazole + Acetate + CO2 + 3 H2O + Ammonium + Pyruvate | cytosol | - | - | -
thiazole phosphate synthesis ribose 5 phosphate yeast specifc | O Acetyl L homoserine + L Cysteine + Glycine + H + alpha D Ribose 5 phosphate => 4 Aminobutanoate + 4 Methyl 5 2 phosphoethyl thiazole + Acetate + CO2 + 3 H2O + Ammonium + Pyruvate | cytosol | - | - | -

Genes: THI6, THI20, THI21, THI22, PHO3, THI80